One subsystem of Enterobacter-Hormaechei (paromita98/RECONSTRUCTION-OF-GENOME-SCALE-METABOLIC-MODEL), a genome-scale metabolic model of Enterobacter hormaechei: 3 reactions and 2 genes.

1. Uroporphyrinogen-III carboxy-lyase, EC 4.1.1.37
   4 H+ + UroporphyrinogenIII => 4 CO2 + CoproporphyrinogenIII  (cytosol)
   Genes: NZ_CP035385_1_268043_269104

2. Uroporphyrinogen I carboxy-lyase, EC 4.1.1.37
   4 H+ + UroporphyrinogenI => 4 CO2 + CoproporphyrinogenI  (cytosol)
   Genes: NZ_CP035385_1_268043_269104

3. coproporphyrin ferrochelatase, EC 4.99.1.9
   Fe2+ + Coproporphyrin III => 2 H+ + Fe-coproporphyrin III  (cytosol)
   Genes: NZ_CP035385_1_1088369_1089304

Genes: NZ_CP035385_1_268043_269104, NZ_CP035385_1_1088369_1089304

Subsystem: heme b biosynthesis IV (Gram-positive bacteria)